One subsystem of workspaceWorkingMsiModel25Aug (franciscozorrilla/Chalmers-iGEM2018), a genome-scale metabolic model of an organism or community that the file does not name: 4 reactions.
The model file names no subsystems; reactions are grouped by the subsystem or pathway that their identifiers have in BiGG, VMH, KEGG or MetaCyc, so a group may be only a fragment of its pathway.

- D-Ribulose 5-phosphate <-> alpha-D-Ribose 5-phosphate in the system. ribose 5 phosphate isomerase, no gene assigned.
- D-Ribulose 5-phosphate + Formaldehyde <-> D-arabino-Hex-3-ulose 6-phosphate in the system. D-arabino-hex-3-ulose-6-phosphate formaldehyde-lyase (EC 4.1.2.43), no gene assigned.
- D-arabino-Hex-3-ulose 6-phosphate <-> D-Fructose 6-phosphate in the system. D-arabino-hex-3-ulose-6-phosphate isomerase (EC 5.3.1.27), no gene assigned.
- alpha-D-Ribose 1-phosphate <-> D-Ribose 5-phosphate in the system. D-Ribose 1,5-phosphomutase (EC 5.4.2.2), no gene assigned.

Subsystem: Pentose phosphate pathway